# De Novo Triacylglycerol Biosynthesis TG(18:0/20:3(8Z,11Z,14Z)/22:5(7Z,10Z,13Z,16Z,19Z)) (SMP0066015, PW067025)

Organism: Mus musculus
Category: Metabolite Pathway / Metabolic
Propagated by homology from SMP0033011

## Description
A triglyceride (TG, triacylglycerol, TAG, or triacylglyceride) is an ester derived from glycerol and three fatty acids. Triglycerides are the main constituents of body fat in humans and other animals, as well as vegetable fat. They are also present in the blood to enable the bidirectional transference of adipose fat and blood glucose from the liver, and are a major component of human skin oils (Wikipedia). De novo biosynthesis of triglycerides is also known as the phosphatidic acid pathway, and it is mainly associated with the liver and adipose tissue. All membrane-localized enzymes are coloured dark green in the image. First, dihydroxyacetone phosphate (or glycerone phosphate) from glycolysis is used by the cytosolic enzyme glycerol-3-phosphate dehydrogenase [NAD(+)] to synthesize sn-glycerol 3-phosphate. Second, the mitochondrial outer membrane enzyme glycerol-3-phosphate acyltransferase esterifies an acyl-group to the sn-1 position of sn-glycerol 3-phosphate to form 1-acyl-sn-glycerol 3-phosphate (lysophosphatidic acid or LPA). The next three steps are localized to the endoplasmic reticulum membrane. The enzyme 1-acyl-sn-glycerol-3-phosphate acyltransferase converts LPA into phosphatidic acid (1,2-diacyl-sn-glycerol 3-phosphate) by esterifying an acyl-group to the sn-2 position of the glycerol backbone. Next, magnesium-dependent phosphatidate phosphatase catalyzes the conversion of phosphatidic acid into diacylglycerol. Last, the enzyme diacylglycerol O-acyltransferase synthesizes triacylglycerol from diacylglycerol and a fatty acyl-CoA.

## Proteins
Diacylglycerol O-acyltransferase 1 (Dgat1, Q9Z2A7); Glycerol-3-phosphate acyltransferase 1, mitochondrial (Gpam, Q61586); Phosphatidate phosphatase LPIN1 (Lpin1, Q91ZP3); 1-acyl-sn-glycerol-3-phosphate acyltransferase beta (Agpat2, Q8K3K7); Glycerol-3-phosphate dehydrogenase [NAD(+)], cytoplasmic (Gpd1, P13707)

## Metabolites
Clupanodonoyl-CoA; Coenzyme A; DG(18:0/20:3(8Z,11Z,14Z)/0:0); Dihomo-gamma-Linolenoyl-CoA; Dihydroxyacetone phosphate; Glycerol 3-phosphate; Hydrogen Ion; LPA(18:0/0:0); NAD; NADH; PA(18:0/20:3(8Z,11Z,14Z)); Phosphate; Stearoyl-CoA; TG(18:0/20:3(8Z,11Z,14Z)/22:5(7Z,10Z,13Z,16Z,19Z)); Water

## Reactions
1. NADH + Dihydroxyacetone phosphate + Hydrogen Ion => NAD + Glycerol 3-phosphate; catalyst: Glycerol-3-phosphate dehydrogenase [NAD(+)], cytoplasmic (Gpd1)
2. Stearoyl-CoA + Glycerol 3-phosphate => Coenzyme A + LPA(18:0/0:0); catalyst: Glycerol-3-phosphate acyltransferase 1, mitochondrial (Gpam)
3. Transport: LPA(18:0/0:0) [Mitochondrial Outer Membrane] => LPA(18:0/0:0) [Endoplasmic Reticulum Membrane]
4. LPA(18:0/0:0) + Dihomo-gamma-Linolenoyl-CoA => Coenzyme A + PA(18:0/20:3(8Z,11Z,14Z)); catalyst: 1-acyl-sn-glycerol-3-phosphate acyltransferase beta (Agpat2)
5. Water + PA(18:0/20:3(8Z,11Z,14Z)) => DG(18:0/20:3(8Z,11Z,14Z)/0:0) + Phosphate; catalyst: Phosphatidate phosphatase LPIN1 (Lpin1)
6. Clupanodonoyl-CoA + DG(18:0/20:3(8Z,11Z,14Z)/0:0) => Coenzyme A + TG(18:0/20:3(8Z,11Z,14Z)/22:5(7Z,10Z,13Z,16Z,19Z)); catalyst: Diacylglycerol O-acyltransferase 1 (Dgat1)

## Linked pathways
Glycolysis via Dihydroxyacetone phosphate

## References
PMID 8944226, PMID 3027100, PMID 3755721, PMID 3015943, PMID 11792863, PMID 11138012, PMID 16141072